Nucleotide Sugar Metabolism in Mycobacterium tuberculosis H37Rv
Subsystem of iOSDD (erolkavvas/iEK1011_materials), a genome-scale metabolic model of Mycobacterium tuberculosis H37Rv. It holds 32 reactions and 10 genes.

reaction | equation | compartment | EC | gene rule | PMID
Adentylate kinase (GTP) | AMP C10H12N5O7P + GTP C10H12N5O14P3 <-> ADP C10H12N5O10P2 + GDP C10H12N5O11P2 | cytosol | 2.7.4.10, 2.7.4.4 | adk [Rv0733] | -
Adentylate kinase (ITP) | AMP C10H12N5O7P + ITP C10H11N4O14P3 <-> ADP C10H12N5O10P2 + IDP C10H11N4O11P2 | cytosol | - | adk [Rv0733] | -
Phosphoribosylaminoimidazole carboxylase | ATP C10H12N5O13P3 + Bicarbonate + 5-amino-1-(5-phospho-D-ribosyl)imidazole -> Phosphate + H+ + ADP C10H12N5O10P2 + 5-phosphoribosyl-5-carboxyaminoimidazole | cytosol | 6.3.4.18 | - | -
Phosphoribosylaminoimidazole carboxylase (mutase rxn) | 5-amino-1-(5-phospho-D-ribosyl)imidazole-4-carboxylate <-> 5-phosphoribosyl-5-carboxyaminoimidazole | cytosol | 5.4.99.18 | - | -
Cytidine kinase (GTP) | GTP C10H12N5O14P3 + Cytidine -> H+ + GDP C10H12N5O11P2 + CMP C9H12N3O8P | cytosol | 2.7.1.213, 2.7.1.48 | - | -
Galactose 1 phosphate uridylyltransferase | H+ + UTP C9H11N2O15P3 + Alpha-D-Galactose 1-phosphate <-> Diphosphate + UDPgalactose | cytosol | 2.7.7.10, 2.7.7.64 | galT [Rv0618] and Rv0619 | -
UDPglucose 4-epimerase | UDPglucose <-> UDPgalactose | cytosol | 5.1.3.2 | galE2 [Rv0501] or galE1 [Rv3634c] or galE3 [Rv0536] or cpsY [Rv0806c] | -
Guanine deaminase | H2O + H+ + Guanine -> Ammonium + Xanthine | cytosol | 3.5.4.3 | - | -
Xanthine phosphoribosyltransferase | 5-Phospho-alpha-D-ribose 1-diphosphate + Xanthine -> Diphosphate + Xanthosine 5'-phosphate | cytosol | 2.4.2.22, 2.4.2.8 | - | -
5'-nucleotidase (XMP) | H2O + Xanthosine 5'-phosphate -> Phosphate + Xanthosine | cytosol | 3.1.3.5 | - | -
Guanine phosphoribosyltransferase | 5-Phospho-alpha-D-ribose 1-diphosphate + Guanine -> Diphosphate + GMP C10H12N5O8P | cytosol | 2.4.2.22, 2.4.2.7, 2.4.2.8 | - | -
5'-nucleotidase (GMP) | H2O + GMP C10H12N5O8P -> Phosphate + Guanosine | cytosol | 3.1.3.5 | - | -
Guanosine kinase | ATP C10H12N5O13P3 + Guanosine -> H+ + ADP C10H12N5O10P2 + GMP C10H12N5O8P | cytosol | 2.7.1.73 | - | -
5'-nucleotidase (AMP) | AMP C10H12N5O7P + H2O -> Phosphate + Adenosine | cytosol | 3.1.3.5 | - | -
Adenosine kinase | ATP C10H12N5O13P3 + Adenosine -> AMP C10H12N5O7P + H+ + ADP C10H12N5O10P2 | cytosol | 2.7.1.20, 2.7.1.74 | adoK [Rv2202c] | -
Adenosine kinase | GTP C10H12N5O14P3 + Adenosine -> AMP C10H12N5O7P + H+ + GDP C10H12N5O11P2 | cytosol | - | adoK [Rv2202c] | -
Adenosine kinase | Adenosine + DGTP C10H12N5O13P3 -> AMP C10H12N5O7P + H+ + DGDP C10H12N5O10P2 | cytosol | - | adoK [Rv2202c] | -
5'-nucleotidase (dGMP) | H2O + DGMP C10H12N5O7P -> Phosphate + Deoxyguanosine | cytosol | 3.1.3.5, 3.1.3.89 | - | -
Nucleoside triphosphate pyrophosphorylase (gtp) | H2O + GTP C10H12N5O14P3 -> Diphosphate + H+ + GMP C10H12N5O8P | cytosol | 3.6.1.-, 3.6.1.8, 3.6.1.9 | - | -
Nucleoside triphosphate pyrophosphorylase (dctp) | H2O + DCTP C9H12N3O13P3 -> Diphosphate + H+ + DCMP C9H12N3O7P | cytosol | 3.6.1.12, 3.6.1.65, 3.6.1.9 | mutT2 [Rv1160] | -
5'-nucleotidase (dCMP) | H2O + DCMP C9H12N3O7P -> Phosphate + Deoxycytidine | cytosol | 3.1.3.5, 3.1.3.89 | - | -
Nucleoside triphosphate pyrophosphorylase (datp) | H2O + DATP C10H12N5O12P3 -> Diphosphate + H+ + DAMP C10H12N5O6P | cytosol | 3.6.1.19, 3.6.1.9 | - | -
Deoxyadenylate kinase | ATP C10H12N5O13P3 + DAMP C10H12N5O6P <-> ADP C10H12N5O10P2 + DADP C10H12N5O9P2 | cytosol | 2.7.4.11, 2.7.4.13, 2.7.4.3 | - | -
5'-nucleotidase (dAMP) | H2O + DAMP C10H12N5O6P -> Phosphate + dad-2 | cytosol | 3.1.3.5, 3.1.3.89 | - | -
Deoxyadenosine deaminase | H2O + H+ + dad-2 -> Ammonium + Deoxyinosine | cytosol | 3.5.4.4 | - | -
Nucleoside triphosphate pyrophosphorylase (dttp) | H2O + DTTP C10H13N2O14P3 -> Diphosphate + H+ + DTMP C10H13N2O8P | cytosol | 3.6.1.19, 3.6.1.9 | - | -
5'-nucleotidase (dTMP) | H2O + DTMP C10H13N2O8P -> Phosphate + Thymidine C10H14N2O5 | cytosol | 3.1.3.35, 3.1.3.5, 3.1.3.89 | - | -
Thymidine kinase (ATP:thymidine) | ATP C10H12N5O13P3 + Thymidine C10H14N2O5 -> H+ + ADP C10H12N5O10P2 + DTMP C10H13N2O8P | cytosol | 2.7.1.145, 2.7.1.21 | - | -
Nucleoside triphosphate pyrophosphorylase (utp) | H2O + UTP C9H11N2O15P3 -> Diphosphate + H+ + UMP C9H11N2O9P | cytosol | 3.6.1.8, 3.6.1.9 | - | -
UDPglucose 6-dehydrogenase | H2O + 2 Nicotinamide adenine dinucleotide + UDPglucose -> 3 H+ + 2 Nicotinamide adenine dinucleotide - reduced + UDP-D-glucuronate | cytosol | 1.1.1.22 | udgA [Rv0322] | -
Insosine kinase | ATP C10H12N5O13P3 + Inosine -> H+ + ADP C10H12N5O10P2 + IMP C10H11N4O8P | cytosol | 2.7.1.73 | - | -
5'-nucleotidase (IMP) | H2O + IMP C10H11N4O8P -> Phosphate + Inosine | cytosol | 3.1.3.5, 3.1.3.99 | - | -